One subsystem of NT5021 (franciscozorrilla/melanie_screen_GEMs), a genome-scale metabolic model of an organism or community that the file does not name: 3 reactions and 4 genes.
The model file names no subsystems; reactions are grouped by the subsystem or pathway that their identifiers have in BiGG, VMH, KEGG or MetaCyc, so a group may be only a fragment of its pathway.

1. 2-oxoisovalerate dehydrogenase (acylating; 4-methyl-2-oxopentaoate), EC 1.2.1.25
   4-Methyl-2-oxopentanoate + CoA + NAD+ → CO2 + NADH + Isovaleryl-CoA  (cytosol)
   Genes: NZ_AP021898_1_815 or (NZ_AP021898_1_814 and NZ_AP021898_1_815) or (NZ_AP021898_1_814 and NZ_AP021898_1_816) or (NZ_AP021898_1_1872 and NZ_AP021898_1_814 and NZ_AP021898_1_816) or (NZ_AP021898_1_1872 and NZ_AP021898_1_815 and NZ_AP021898_1_816)

2. 2-oxoisovalerate dehydrogenase (acylating; 3-methyl-2-oxobutanoate), EC 1.2.1.25
   3-Methyl-2-oxobutanoate + CoA + NAD+ → CO2 + NADH + Isobutyryl-CoA  (cytosol)
   Genes: NZ_AP021898_1_815 or (NZ_AP021898_1_814 and NZ_AP021898_1_815) or (NZ_AP021898_1_814 and NZ_AP021898_1_816) or (NZ_AP021898_1_1872 and NZ_AP021898_1_814 and NZ_AP021898_1_816) or (NZ_AP021898_1_1872 and NZ_AP021898_1_815 and NZ_AP021898_1_816)

3. 2-oxoisovalerate dehydrogenase (acylating; 3-methyl-2-oxopentanoate), EC 1.2.1.25
   (S)-3-Methyl-2-oxopentanoate + CoA + NAD+ → CO2 + NADH + 2-Methylbutanoyl-CoA  (cytosol)
   Genes: NZ_AP021898_1_815 or (NZ_AP021898_1_814 and NZ_AP021898_1_815) or (NZ_AP021898_1_814 and NZ_AP021898_1_816) or (NZ_AP021898_1_1872 and NZ_AP021898_1_814 and NZ_AP021898_1_816) or (NZ_AP021898_1_1872 and NZ_AP021898_1_815 and NZ_AP021898_1_816)

Genes: NZ_AP021898_1_815, NZ_AP021898_1_814, NZ_AP021898_1_816, NZ_AP021898_1_1872

Subsystem: Valine, leucine and isoleucine degradation